S-methyl-5'-thioadenosine degradation I in an organism or community that the file does not name
Subsystem of GCA_002925905.1 (dienerlab/2026_strain_course), a genome-scale metabolic model of an organism or community that the file does not name. It holds 6 reactions and 2 genes.

reaction | equation | compartment | EC | gene rule | PMID
S-Adenosyl-L-homocysteine homocysteinylribohydrolase | H2O + S-Adenosyl-homocysteine <=> Adenine + S-Ribosylhomocysteine | cytosol | 3.2.2.9 | PRDB01000001_1_1141 | -
Methylthioadenosine methylthioribohydrolase | H2O + 5-Methylthioadenosine <=> Adenine + 5-Methylthio-D-ribose | cytosol | 3.2.2.9 | PRDB01000001_1_1141 | -
5'-deoxyadenosine nuclosidase | H2O + 5'-Deoxyadenosine <=> Adenine + 5'-deoxyribose | cytosol | 3.2.2.9 | PRDB01000001_1_1141 | -
5'-deoxyadenosine nuclosidase | H2O + 5'-Deoxyadenosine <=> Adenine + 5-Deoxy-D-ribose | cytosol | 3.2.2.9 | PRDB01000001_1_1141 | -
S-methyl-5-thioribose kinase | ATP + 5'-deoxyribose => H+ + ADP + 5-Deoxyribose-1-phosphate | cytosol | 2.7.1.100 | PRDB01000008_1_142 | -
ATP:S5-methyl-5-thio-D-ribose 1-phosphotransferase | ATP + 5-Methylthio-D-ribose => H+ + ADP + methylthioribose-1-phosphate | cytosol | 2.7.1.100 | PRDB01000008_1_142 | -

Genes: PRDB01000001_1_1141, PRDB01000008_1_142